allOutput (diCenzo-GC/Rhizobium_review_article): Starch and sucrose metabolism
Organism: an organism or community that the file does not name
4 reactions and 5 genes.
The model file names no subsystems; reactions are grouped by the subsystem or pathway that their identifiers have in BiGG, VMH, KEGG or MetaCyc, so a group may be only a fragment of its pathway.

- UDPglucuronate ⇌ UDPgalacturonate in the cytosol. UDPglucuronate 4-epimerase (EC 5.1.3.6), encoded by smc02640. PROTEIN_ASSOCIATION:LpsL;KEGG_RID:R01385;PROTEIN_CLASS:5.1.3.6;SUPPORT_LEVEL:Experimental;REFERENCES:Keating et al 2002; This study
- H+ + UDPglucuronate ⇌ CO2 + UDP-xylose in the cytosol. UDP-xylose synthase (EC 4.1.1.35), encoded by smb20458. PROTEIN_ASSOCIATION:Uxs;KEGG_RID:R01384;PROTEIN_CLASS:4.1.1.35;SUPPORT_LEVEL:Experimental but incomplete;REFERENCES:Gu et al 2011;Uxs was experimentally shown to have this activity.  However, it was not tested if this I the only enzyme in S. meliloti to have this function.
- ATP + Glucose-1-phosphate ⇌ PPi + ADPglucose in the cytosol. Glucose-1-phosphate adenylyltransferase (EC 2.7.7.27), encoded by smc03923. PROTEIN_ASSOCIATION:GlgC;KEGG_RID:R00948;PROTEIN_CLASS:2.7.7.27;SUPPORT_LEVEL:Predicted;REFERENCES:;Although not characterized experimentally in S. meliloti, it is situated with other glycogen related genes and is therefore likely responsible for this function.
- H2O + Sucrose → D-Glucose + D-Fructose in the cytosol. Sucrose hydrolase (EC 3.2.1.20), encoded by smc03064 or UnknownAB. PROTEIN_ASSOCIATION:(AglA or UnknownAB);KEGG_RID:R00801;PROTEIN_CLASS:3.2.1.48;SUPPORT_LEVEL:Experimental but incomplete;REFERENCES:Willis and Walker 1999;The aglA gene only appeared to be required for sucrose catabolism in the absence of pSymA and pSymB, suggesting a second enzyme encoded by these replicons can complement the mutation of aglA.